SRR9222445.asm1 (Gibbons-Lab/2021_microbiome_course_data): Fructose and mannose metabolism
Organism: an organism or community that the file does not name
6 reactions and 7 genes.
The model file names no subsystems; reactions are grouped by the subsystem or pathway that their identifiers have in BiGG, VMH, KEGG or MetaCyc, so a group may be only a fragment of its pathway.

reaction | equation | compartment | EC | gene rule | PMID
CD6P | CTP + D-Fructose 6-phosphate -> CDP + D-Fructose 1,6-bisphosphate + H+ | cytosol | - | k141_1147_48 | -
FBA2: D Fructose 1 phosphate D glyceraldehyde 3 phosphate lyase | D-Fructose 1-phosphate <-> Dihydroxyacetone phosphate + D-Glyceraldehyde | cytosol | 4.1.2.13 | k141_1020_20 or k141_805_185 | -
ID6P | D-Fructose 6-phosphate + ITP -> D-Fructose 1,6-bisphosphate + H+ + IDP | cytosol | - | k141_1147_48 | -
RMNt: L-rhamnose transport via proton symport | H+ [extracellular space] + L-Rhamnose [extracellular space] -> H+ [cytosol] + L-Rhamnose [cytosol] | several | - | k141_776_80 | -
SBTD_D2: D sorbitol dehydrogenase  D fructose producing | NAD+ + D-Sorbitol -> D-Fructose + H+ + NADH | cytosol | 1.1.1.14, 1.1.1.15 | k141_1014_28 or k141_1147_75 or k141_622_114 | -
r0191: UTP:D-fructose-6-phosphate 1-phosphotransferase EC:2.7.1.11 | D-Fructose 6-phosphate + UTP -> D-Fructose 1,6-bisphosphate + H+ + UDP | cytosol | - | k141_1147_48 | -

Genes: k141_1147_48, k141_1020_20, k141_805_185, k141_776_80, k141_1014_28, k141_1147_75, k141_622_114